Model Exported from COBRA Toolbox (arendma/COMMIT): genome-scale metabolic model of Chlamydomonas reinhardtii
File iCre1355_auto_upd.xml in the GitHub repository arendma/COMMIT.

The model has 2394 reactions, 1845 metabolites and 1458 genes. Metabolites by compartment: cytosol 729, chloroplast 478, mitochondria 307, extra-organism 80, glyoxysome 75, nucleus 50, thylakoid Lumen 45, flagellum 30, Golgi Apparatus 26, eyespot 24, inner Mitochondrial membrane space 1.

Subsystems (reactions, genes):
- Glycerolipid metabolism: 348, 65
- Transport, chloroplast: 132, 70
- Transport, mitochondria: 129, 76
- Purine metabolism: 119, 128
- Pyrimidine metabolism: 76, 53
- Glycerophospholipid metabolism: 74, 41
- Transport, extracellular: 74, 56
- Fatty acid biosynthesis: 62, 30
- Porphyrin and chlorophyll metabolism: 58, 65
- Exchange: 55, 0
- Biosynthesis of steroids: 53, 38
- Glycolysis / Gluconeogenesis: 49, 55
- Fatty acid metabolism: 46, 25
- Pyruvate metabolism: 44, 66
- Glycine, serine and threonine metabolism: 39, 51
- Phenylalanine, tyrosine and tryptophan biosynthesis: 38, 32
- Arginine and proline metabolism: 37, 28
- Demand: 36, 0
- Inositol phosphate metabolism: 36, 26
- Carbon fixation: 35, 60
- Valine, leucine and isoleucine degradation: 33, 22
- Transport, glyoxysome: 32, 29
- Valine, leucine and isoleucine biosynthesis: 29, 21
- Carotenoid biosynthesis: 28, 21
- Methionine metabolism: 28, 25
- Alanine and aspartate metabolism: 26, 35
- Glutamate metabolism: 26, 33
- Histidine metabolism: 26, 17
- N-Glycan biosynthesis: 26, 23
- TCA cycle: 25, 23
- Fatty acid elongation in mitochondria: 24, 5
- Galactose metabolism: 23, 20
- O-Glycan biosynthesis: 23, 15
- Nitrogen metabolism: 22, 32
- Pantothenate and CoA biosynthesis: 22, 19
- Glyoxylate metabolism: 21, 36
- Propanoate metabolism: 21, 17
- Nicotinate and nicotinamide metabolism: 20, 24
- Butanoate metabolism: 19, 12
- Folate biosynthesis: 19, 15
- Pentose phosphate pathway: 19, 18
- Biotin metabolism: 18, 16
- Selenoamino acid metabolism: 18, 18
- Transport, thylakoid lumen: 18, 3
- One carbon pool by folate: 17, 13
- Retinol metabolism: 16, 15
- Cysteine metabolism: 15, 21
- Fructose and mannose metabolism: 15, 19
- Starch and sucrose metabolism: 15, 22
- Transport, nucleus: 15, 12
- Ascorbate and aldarate metabolism: 14, 12
- Sphingolipid metabolism: 14, 17
- Riboflavin metabolism: 13, 14
- Vitamin B6 metabolism: 13, 12
- beta-Alanine metabolism: 12, 14
- Biosynthesis of unsaturated fatty acids: 12, 18
- Cysteine and methionine metabolism: 12, 12
- Oxidative phosphorylation: 12, 79
- Spectral decomposition: 12, 0
- Transport, eyespot: 12, 0
- Sulfur metabolism: 11, 36
- Drug metabolism - cytochrome P450: 11, 6
- Lysine biosynthesis: 11, 15
- CO2 fixation: 11, 20
- Amino sugar and nucleotide sugar metabolism: 10, 11
- Urea cycle and metabolism of amino groups: 10, 7
- Drug metabolism - other enzymes: 10, 13
- Glutathione metabolism: 10, 12
- Reactions with no subsystem: 10, 84
- Thiamine metabolism: 9, 8
- Polyamine metabolism: 8, 15
- Transport, flagella: 7, 5
- Transport, Golgi: 7, 1
- Tyrosine metabolism: 7, 9
- Starch metabolism: 6, 30
- Terpenoid backbone biosynthesis: 5, 2
- Cofactor recycling: 4, 11
- Linoleic acid metabolism: 4, 2
- Urea degradation: 3, 3
- Biomass: 3, 0
- Callose biosynthesis: 2, 7
- High-mannose type N-glycan biosynthesis: 2, 4
- Methane metabolism: 2, 4
- Pentose and glucuronate interconversions: 2, 2
- ATP maintenance: 1, 0
- Protein synthesis: 1, 0
- Tryptophan metabolism: 1, 3

Biomass reaction spectral decomposition of growth room: photon (380 to 750 nm, visible spectrum) [extra-organism] => 4.11266e-05 photon (281 to 306 nm, UVB) [cytosol] + 0.0754123 photon (406 to 454 nm, indigo/blue) [thylakoid Lumen] + 0.117406 photon (378 to 482 nm, violet/blue) [thylakoid Lumen] + 0.0830332 photon (417 to 472 nm, indigo/blue) [chloroplast] + 0.0941283 photon (451 to 526 nm, blue/green) [eyespot] + 0.20333 photon (608 to 666 nm, orange/red) [chloroplast] + 0.0570026 photon (659 to 684 nm, red) [thylakoid Lumen] + 0.0643077 photon (662 to 691 nm, red) [thylakoid Lumen]

Biomass reaction Biomass (photoautotrophic) updated: 0.0370622 Acetate [cytosol] + 0.000504182 alpha-Carotene [chloroplast] + 0.866035 L-Alanyl-tRNA(Ala) [cytosol] + 0.000100836 Antheraxanthin [thylakoid Lumen] + 0.262071 L-Arabinose [cytosol] + 0.47517 L-Arginyl-tRNA(Arg) [cytosol] + 0.214593 L-Asparaginyl-tRNA(Asn) [cytosol] + 0.214593 L-Aspartyl-tRNA(Asp) [cytosol] + 0.001185 2'-O-all-cis-5,9,12,15-octadecatetraenoyl-sulfoquinovosyldiacylglycerol (2'-18:4(5,9,12,15)/18:1(11Z)/16:0) [cytosol] + 0.001185 2'-O-all-cis-5,9,12,15-octadecatetraenoyl-sulfoquinovosyldiacylglycerol (2'-18:4(5,9,12,15)/18:1(9Z)/16:0) [cytosol] + 0.00118721 2'-O-all-cis-5,9,12,15-octadecatetraenoyl-sulfoquinovosyldiacylglycerol (2'-18:4(5,9,12,15)/18:2(9Z,12Z)/16:0) [cytosol] + 0.00118944 2'-O-all-cis-5,9,12,15-octadecatetraenoyl-sulfoquinovosyldiacylglycerol (2'-18:4(5,9,12,15)/18:3(9Z,12Z,15Z)/16:0) [cytosol] + 0.00118279 2'-O-all-cis-5,9,12-octadecatrienoyl-sulfoquinovosyldiacylglycerol (2'-18:3(5,9,12)/18:1(11Z)/16:0) [cytosol] + 0.00118279 2'-O-all-cis-5,9,12-octadecatrienoyl-sulfoquinovosyldiacylglycerol (2'-18:3(5,9,12)/18:1(9Z)/16:0) [cytosol] + 0.001185 2'-O-all-cis-5,9,12-octadecatrienoyl-sulfoquinovosyldiacylglycerol (2'-18:3(5,9,12)/18:2(9Z,12Z)/16:0) [cytosol] + 0.00118722 2'-O-all-cis-5,9,12-octadecatrienoyl-sulfoquinovosyldiacylglycerol (2'-18:3(5,9,12)/18:3(9Z,12Z,15Z)/16:0) [cytosol] + 92.4316 ATP [cytosol] + 2e-06 Biotin [cytosol] + 0.0252635 Butyrate (n-C4:0) [cytosol] + 0.00141171 beta-Carotene [thylakoid Lumen] + 0.0100836 Chlorophyll a [thylakoid Lumen] + 0.0165469 Chlorophyll b [thylakoid Lumen] + 0.0563843 CTP [cytosol] + 0.00766402 L-Cysteinyl-tRNA(Cys) [cytosol] + 0.00122008 dATP [cytosol] + 0.00217815 dCTP [cytosol] + 0.0017281 Digalactosyldiacylglycerol (1-(9Z)-octadecenoyl,2-hexadecanoyl, 18:1(9Z)/16:0) [chloroplast] + 0.000299752 Digalactosyldiacylglycerol (1-(9Z)-octadecenoyl,2-(7Z)-hexadecenoyl, 18:1(9Z)/16:1(7Z)) [chloroplast] + 0.000299752 Digalactosyldiacylglycerol (1-(9Z)-octadecenoyl,2-(9Z)-hexadecenoyl, 18:1(9Z)/16:1(9Z)) [chloroplast] + 0.000400552 Digalactosyldiacylglycerol (1-(9Z)-octadecenoyl,2-(7Z,10Z)-hexadecadienoyl, 18:1(9Z)/16:2(7Z,10Z)) [chloroplast] + 0.000200717 Digalactosyldiacylglycerol (1-(9Z)-octadecenoyl,2-(4Z,7Z,10Z)-hexadecatrienoyl, 18:1(9Z)/16:3(4Z,7Z,10Z)) [chloroplast] + 0.000200717 Digalactosyldiacylglycerol (1-(9Z)-octadecenoyl,2-(7Z,10Z,13Z)-hexadecatrienoyl, 18:1(9Z)/16:3(7Z,10Z,13Z)) [chloroplast] + 0.00333054 Digalactosyldiacylglycerol (1-(9Z,12Z)-octadecadienoyl,2-hexadecanoyl, 18:2(9Z,12Z)/16:0) [chloroplast] + 0.00030041 Digalactosyldiacylglycerol (1-(9Z,12Z)-octadecadienoyl,2-(7Z)-hexadecenoyl, 18:2(9Z,12Z)/16:1(7Z)) [chloroplast] + 0.00030041 Digalactosyldiacylglycerol (1-(9Z,12Z)-octadecadienoyl,2-(9Z)-hexadecenoyl, 18:2(9Z,12Z)/16:1(9Z)) [chloroplast] + 0.000535244 Digalactosyldiacylglycerol (1-(9Z,12Z)-octadecadienoyl,2-(7Z,10Z)-hexadecadienoyl, 18:2(9Z,12Z)/16:2(7Z,10Z)) [chloroplast] + 0.000268213 Digalactosyldiacylglycerol (1-(9Z,12Z)-octadecadienoyl,2-(4Z,7Z,10Z)-hexadecatrienoyl, 18:2(9Z,12Z)/16:3(4Z,7Z,10Z)) [chloroplast] + 0.000268213 Digalactosyldiacylglycerol (1-(9Z,12Z)-octadecadienoyl,2-(7Z,10Z,13Z)-hexadecatrienoyl, 18:2(9Z,12Z)/16:3(7Z,10Z,13Z)) [chloroplast] + 0.00240328 Digalactosyldiacylglycerol (1-(9Z,12Z,15Z)-octadecatrienoyl,2-hexadecanoyl, 18:3(9Z,12Z,15Z)/16:0) [chloroplast] + 0.000536431 Digalactosyldiacylglycerol (1-(9Z,12Z,15Z)-octadecatrienoyl,2-(7Z,10Z)-hexadecadienoyl, 18:3(9Z,12Z,15Z)/16:2(7Z,10Z)) [chloroplast] + 0.000739223 Digalactosyldiacylglycerol (1-(9Z,12Z,15Z)-octadecatrienoyl,2-(4Z,7Z,10Z)-hexadecatrienoyl, 18:3(9Z,12Z,15Z)/16:3(4Z,7Z,10Z)) [chloroplast] + 0.000739223 Digalactosyldiacylglycerol (1-(9Z,12Z,15Z)-octadecatrienoyl,2-(7Z,10Z,13Z)-hexadecatrienoyl, 18:3(9Z,12Z,15Z)/16:3(7Z,10Z,13Z)) [chloroplast] + 0.000269407 Digalactosyldiacylglycerol (1-(9Z,12Z,15Z)-octadecatrienoyl,2-(4Z,7Z,10Z,13Z)-hexadecatetraenoyl, 18:3(9Z,12Z,15Z)/16:4(4Z,7Z,10Z,13Z)) [chloroplast] + 0.00217662 dGTP [cytosol] + 7.6956e-05 diacylglyceryl-N,N,N-trimethylhomoserine (16:0/18:1(11Z)) [cytosol] + 7.6956e-05 diacylglyceryl-N,N,N-trimethylhomoserine (16:0/18:1(9Z)) [cytosol] + 0.00111119 diacylglyceryl-N,N,N-trimethylhomoserine (16:0/18:2(9Z,12Z)) [cytosol] + 0.00389987 diacylglyceryl-N,N,N-trimethylhomoserine (16:0/18:3(5Z,9Z,12Z)) [cytosol] + 0.00209495 diacylglyceryl-N,N,N-trimethylhomoserine (16:0/18:4(5Z,9Z,12Z,15Z)) [cytosol] + 7.43346e-05 diacylglyceryl-N,N,N-trimethylhomoserine (18:1(11Z)/18:1(11Z)) [cytosol] + 7.43346e-05 diacylglyceryl-N,N,N-trimethylhomoserine (18:1(11Z)/18:1(9Z)) [cytosol] + 0.000201233 diacylglyceryl-N,N,N-trimethylhomoserine (18:1(11Z)/18:2(9Z,12Z)) [cytosol] + 0.000403535 diacylglyceryl-N,N,N-trimethylhomoserine (18:1(11Z)/18:3(5Z,9Z,12Z)) [cytosol] + 0.000269737 diacylglyceryl-N,N,N-trimethylhomoserine (18:1(11Z)/18:4(5Z,9Z,12Z,15Z)) [cytosol] + 7.43346e-05 diacylglyceryl-N,N,N-trimethylhomoserine (18:1(9Z)/18:1(11Z)) [cytosol] + 7.43346e-05 diacylglyceryl-N,N,N-trimethylhomoserine (18:1(9Z)/18:1(9Z)) [cytosol] + 0.000201233 diacylglyceryl-N,N,N-trimethylhomoserine (18:1(9Z)/18:2(9Z,12Z)) [cytosol] + 0.000403535 diacylglyceryl-N,N,N-trimethylhomoserine (18:1(9Z)/18:3(5Z,9Z,12Z)) [cytosol] + 0.000269737 diacylglyceryl-N,N,N-trimethylhomoserine (18:1(9Z)/18:4(5Z,9Z,12Z,15Z)) [cytosol] + 7.45306e-05 diacylglyceryl-N,N,N-trimethylhomoserine (18:2(9Z,12Z)/18:1(11Z)) [cytosol] + 7.45306e-05 diacylglyceryl-N,N,N-trimethylhomoserine (18:2(9Z,12Z)/18:1(9Z)) [cytosol] + 0.00040353 diacylglyceryl-N,N,N-trimethylhomoserine (18:2(9Z,12Z)/18:2(9Z,12Z)) [cytosol] + 0.00161842 diacylglyceryl-N,N,N-trimethylhomoserine (18:2(9Z,12Z)/18:3(5Z,9Z,12Z)) [cytosol] + 7.5126e-05 diacylglyceryl-N,N,N-trimethylhomoserine (18:2(9Z,12Z)/18:4(5Z,9Z,12Z,15Z)) [cytosol] + 0.000336279 diacylglyceryl-N,N,N-trimethylhomoserine (18:3(9Z,12Z,15Z)/18:1(11Z)) [cytosol] + 0.000336279 diacylglyceryl-N,N,N-trimethylhomoserine (18:3(9Z,12Z,15Z)/18:1(9Z)) [cytosol] + 0.00108183 diacylglyceryl-N,N,N-trimethylhomoserine (18:3(9Z,12Z,15Z)/18:3(5Z,9Z,12Z)) [cytosol] + 0.000406767 diacylglyceryl-N,N,N-trimethylhomoserine (18:3(9Z,12Z,15Z)/18:4(5Z,9Z,12Z,15Z)) [cytosol] + 0.00122093 dTTP [cytosol] + 0.000223 Flavin adenine dinucleotide oxidized [cytosol] + 0.348498 D-Galactose [cytosol] + 0.256745 L-Glutaminyl-tRNA(Gln) [cytosol] + 0.256745 L-Glutamyl-tRNA(Glu) [cytosol] + 0.0120835 Glycerol [cytosol] + 0.325721 Glycyl-tRNA(Gly) [cytosol] + 5.9e-05 Reduced glutathione [cytosol] + 0.0563447 GTP [cytosol] + 92.4 H2O [cytosol] + 0.00383201 L-Histidyl-tRNA(His) [cytosol] + 0.103464 L-Isoleucyl-tRNA(Ile) [cytosol] + 0.260577 L-Leucyl-tRNA(Leu) [cytosol] + 0.000655436 Loroxanthin [thylakoid Lumen] + 0.00126045 Lutein [thylakoid Lumen] + 0.0574802 L-Lysine-tRNA (Lys) [cytosol] + 0.164181 D-Mannose [cytosol] + 0.00766402 L-Methionyl-tRNA (Met) [cytosol] + 0.000200493 Monogalactosyldiacylglycerol (1-(9Z,12Z)-octadecadienoyl,2-hexadecanoyl, 18:2(9Z,12Z)/16:0) [chloroplast] + 0.00020103 Monogalactosyldiacylglycerol (1-(9Z,12Z)-octadecadienoyl,2-(7Z)-hexadecenoyl, 18:2(9Z,12Z)/16:1(7Z)) [chloroplast] + 0.00020103 Monogalactosyldiacylglycerol (1-(9Z,12Z)-octadecadienoyl,2-(9Z)-hexadecenoyl, 18:2(9Z,12Z)/16:1(9Z)) [chloroplast] + 0.000403142 Monogalactosyldiacylglycerol (1-(9Z,12Z)-octadecadienoyl,2-(7Z,10Z)-hexadecadienoyl, 18:2(9Z,12Z)/16:2(7Z,10Z)) [chloroplast] + 0.000404224 Monogalactosyldiacylglycerol (1-(9Z,12Z)-octadecadienoyl,2-(4Z,7Z,10Z)-hexadecatrienoyl, 18:2(9Z,12Z)/16:3(4Z,7Z,10Z)) [chloroplast] + 0.000404224 Monogalactosyldiacylglycerol (1-(9Z,12Z)-octadecadienoyl,2-(7Z,10Z,13Z)-hexadecatrienoyl, 18:2(9Z,12Z)/16:3(7Z,10Z,13Z)) [chloroplast] + 0.00324254 Monogalactosyldiacylglycerol (1-(9Z,12Z)-octadecadienoyl,2-(4Z,7Z,10Z,13Z)-hexadecatetraenoyl, 18:2(9Z,12Z)/16:4(4Z,7Z,10Z,13Z)) [chloroplast] + 0.00020103 Monogalactosyldiacylglycerol (1-(9Z,12Z,15Z)-octadecatrienoyl,2-hexadecanoyl, 18:3(9Z,12Z,15Z)/16:0) [chloroplast] + 0.00040423 Monogalactosyldiacylglycerol (1-(9Z,12Z,15Z)-octadecatrienoyl,2-(7Z,10Z)-hexadecadienoyl, 18:3(9Z,12Z,15Z)/16:2(7Z,10Z)) [chloroplast] + 0.00324254 Monogalactosyldiacylglycerol (1-(9Z,12Z,15Z)-octadecatrienoyl,2-(4Z,7Z,10Z)-hexadecatrienoyl, 18:3(9Z,12Z,15Z)/16:3(4Z,7Z,10Z)) [chloroplast] + 0.00324254 Monogalactosyldiacylglycerol (1-(9Z,12Z,15Z)-octadecatrienoyl,2-(7Z,10Z,13Z)-hexadecatrienoyl, 18:3(9Z,12Z,15Z)/16:3(7Z,10Z,13Z)) [chloroplast] + 0.0284491 Monogalactosyldiacylglycerol (1-(9Z,12Z,15Z)-octadecatrienoyl,2-(4Z,7Z,10Z,13Z)-hexadecatetraenoyl, 18:3(9Z,12Z,15Z)/16:4(4Z,7Z,10Z,13Z)) [chloroplast] + 0.001787 Nicotinamide adenine dinucleotide [cytosol] + 4.5e-05 Nicotinamide adenine dinucleotide - reduced [cytosol] + 0.000112 Nicotinamide adenine dinucleotide phosphate [cytosol] + 0.000335 Nicotinamide adenine dinucleotide phosphate - reduced [cytosol] + 0.0005546 Neoxanthin [thylakoid Lumen] + 0.00191944 1-Phosphatidyl-D-myo-inositol (1-(11Z)-octadecenoyl,2-hexadecanoyl, 18:1(11Z)/16:0) [cytosol] + 0.000258387 1-Phosphatidyl-D-myo-inositol (1-(9Z)-octadecenoyl,2-hexadecanoyl, 18:1(9Z)/16:0) [cytosol] + 0.00234571 phosphatidylethanolamine (18:0/18:3(5Z,9Z,12Z)) [cytosol] + 0.000653357 phosphatidylethanolamine (18:0/18:4(5Z,9Z,12Z,15Z)) [cytosol] + 0.00310733 phosphatidylethanolamine (18:1(11Z)/18:3(5Z,9Z,12Z)) [cytosol] + 0.000127175 phosphatidylethanolamine (18:1(11Z)/18:4(5Z,9Z,12Z,15Z)) [cytosol] + 9.41615e-05 phosphatidylethanolamine (18:1(9Z)/18:3(5Z,9Z,12Z)) [cytosol] + 3.85379e-06 phosphatidylethanolamine (18:1(9Z)/18:4(5Z,9Z,12Z,15Z)) [cytosol] + 0.000196544 phosphatidylethanolamine (18:2(9Z,12Z)/18:3(5Z,9Z,12Z)) [cytosol] + 0.000611114 Phosphatidylglycerol (1-(11Z)-octadecenoyl,2-hexadecanoyl, 18:1(11Z)/16:0) [chloroplast] + 0.000449362 Phosphatidylglycerol (1-(11Z)-octadecenoyl,2-(3E)-hexadecenoyl, 18:1(11Z)/16:1(3E)) [chloroplast] + 0.000611114 Phosphatidylglycerol (1-(9Z)-octadecenoyl,2-hexadecanoyl, 18:1(9Z)/16:0) [chloroplast] + 0.000449362 Phosphatidylglycerol (1-(9Z)-octadecenoyl,2-(3E)-hexadecenoyl, 18:1(9Z)/16:1(3E)) [chloroplast] + 0.00073531 Phosphatidylglycerol (1-(9Z,12Z)-octadecadienoyl,2-hexadecanoyl, 18:2(9Z,12Z)/16:0) [chloroplast] + 0.00335883 Phosphatidylglycerol (1-(9Z,12Z)-octadecadienoyl,2-(3E)-hexadecenoyl, 18:2(9Z,12Z)/16:1(3E)) [chloroplast] + 0.000737304 Phosphatidylglycerol (1-(9Z,12Z,15Z)-octadecatrienoyl,2-hexadecanoyl, 18:3(9Z,12Z,15Z)/16:0) [chloroplast] + 0.00123218 Phosphatidylglycerol (1-(9Z,12Z,15Z)-octadecatrienoyl,2-(3E)-hexadecenoyl, 18:3(9Z,12Z,15Z)/16:1(3E)) [chloroplast] + 0.107296 L-Phenylalanyl-tRNA(Phe) [cytosol] + 0.030046 Propionate (n-C3:0) [cytosol] + 0.149448 L-Prolyl-tRNA(Pro) [cytosol] + 1.03784e-06 Rhodopsin [eyespot] + 0.0651442 L-Seryl-tRNA(Ser) [cytosol] + 0.00244536 Sulfoquinovosyldiacylglycerol (dihexadecanoyl, n-C16:0) [chloroplast] + 0.000483215 Sulfoquinovosyldiacylglycerol (1-(11Z)-octadecenoyl,2-hexadecanoyl, 18:1(11Z)/16:0) [chloroplast] + 0.000483215 Sulfoquinovosyldiacylglycerol (1-(9Z)-octadecenoyl,2-hexadecanoyl, 18:1(9Z)/16:0) [chloroplast] + 0.000726603 Sulfoquinovosyldiacylglycerol (1-(9Z,12Z)-octadecadienoyl,2-hexadecanoyl, 18:2(9Z,12Z)/16:0) [chloroplast] + 0.000776961 Sulfoquinovosyldiacylglycerol (1-(9Z,12Z,15Z)-octadecatrienoyl,2-hexadecanoyl, 18:3(9Z,12Z,15Z)/16:0) [chloroplast] + 0.00320396 starch n=300 repeat units (80 repeat units amylose, 220 repeat units amylopectin, corresponds to maize starch) [chloroplast] + 0.00132863 Triacylglycerol (16:0/18:1(11Z)/16:0) [cytosol] + 0.00128536 Triacylglycerol (16:0/18:1(11Z)/18:0) [cytosol] + 0.00128838 Triacylglycerol (16:0/18:1(11Z)/18:1(11Z)) [cytosol] + 0.00128838 Triacylglycerol (16:0/18:1(11Z)/18:1(9Z)) [cytosol] + 0.00129445 Triacylglycerol (16:0/18:1(11Z)/18:3(5Z,9Z,12Z)) [cytosol] + 0.0012975 Triacylglycerol (16:0/18:1(11Z)/18:4(5Z,9Z,12Z,15Z)) [cytosol] + 0.00132863 Triacylglycerol (16:0/18:1(9Z)/16:0) [cytosol] + 0.00128536 Triacylglycerol (16:0/18:1(9Z)/18:0) [cytosol] + 0.00128838 Triacylglycerol (16:0/18:1(9Z)/18:1(11Z)) [cytosol] + 0.00128838 Triacylglycerol (16:0/18:1(9Z)/18:1(9Z)) [cytosol] + 0.00129445 Triacylglycerol (16:0/18:1(9Z)/18:3(5Z,9Z,12Z)) [cytosol] + 0.0012975 Triacylglycerol (16:0/18:1(9Z)/18:4(5Z,9Z,12Z,15Z)) [cytosol] + 0.00128536 Triacylglycerol (18:0/18:1(9Z)/16:0) [cytosol] + 0.00124483 Triacylglycerol (18:0/18:1(9Z)/18:0) [cytosol] + 0.00124766 Triacylglycerol (18:0/18:1(9Z)/18:1(11Z)) [cytosol] + 0.00124766 Triacylglycerol (18:0/18:1(9Z)/18:1(9Z)) [cytosol] + 0.00125335 Triacylglycerol (18:0/18:1(9Z)/18:3(5Z,9Z,12Z)) [cytosol] + 0.00125621 Triacylglycerol (18:0/18:1(9Z)/18:4(5Z,9Z,12Z,15Z)) [cytosol] + 0.00128838 Triacylglycerol (18:1(11Z)/18:1(11Z)/16:0) [cytosol] + 0.00124766 Triacylglycerol (18:1(11Z)/18:1(11Z)/18:0) [cytosol] + 0.00125051 Triacylglycerol (18:1(11Z)/18:1(11Z)/18:1(11Z)) [cytosol] + 0.00125051 Triacylglycerol (18:1(11Z)/18:1(11Z)/18:1(9Z)) [cytosol] + 0.00125622 Triacylglycerol (18:1(11Z)/18:1(11Z)/18:3(5Z,9Z,12Z)) [cytosol] + 0.0012591 Triacylglycerol (18:1(11Z)/18:1(11Z)/18:4(5Z,9Z,12Z,15Z)) [cytosol] + 0.00128838 Triacylglycerol (18:1(11Z)/18:1(9Z)/16:0) [cytosol] + 0.00124766 Triacylglycerol (18:1(11Z)/18:1(9Z)/18:0) [cytosol] + 0.00125051 Triacylglycerol (18:1(11Z)/18:1(9Z)/18:1(11Z)) [cytosol] + 0.00125051 Triacylglycerol (18:1(11Z)/18:1(9Z)/18:1(9Z)) [cytosol] + 0.00125622 Triacylglycerol (18:1(11Z)/18:1(9Z)/18:3(5Z,9Z,12Z)) [cytosol] + 0.0012591 Triacylglycerol (18:1(11Z)/18:1(9Z)/18:4(5Z,9Z,12Z,15Z)) [cytosol] + 0.00128838 Triacylglycerol (18:1(9Z)/18:1(11Z)/16:0) [cytosol] + 0.00124766 Triacylglycerol (18:1(9Z)/18:1(11Z)/18:0) [cytosol] + 0.00125051 Triacylglycerol (18:1(9Z)/18:1(11Z)/18:1(11Z)) [cytosol] + 0.00125051 Triacylglycerol (18:1(9Z)/18:1(11Z)/18:1(9Z)) [cytosol] + 0.00125622 Triacylglycerol (18:1(9Z)/18:1(11Z)/18:3(5Z,9Z,12Z)) [cytosol] + 0.0012591 Triacylglycerol (18:1(9Z)/18:1(11Z)/18:4(5Z,9Z,12Z,15Z)) [cytosol] + 0.00128838 Triacylglycerol (18:1(9Z)/18:1(9Z)/16:0) [cytosol] + 0.00124766 Triacylglycerol (18:1(9Z)/18:1(9Z)/18:0) [cytosol] + 0.00125051 Triacylglycerol (18:1(9Z)/18:1(9Z)/18:1(11Z)) [cytosol] + 0.00125051 Triacylglycerol (18:1(9Z)/18:1(9Z)/18:1(9Z)) [cytosol] + 0.00125622 Triacylglycerol (18:1(9Z)/18:1(9Z)/18:3(5Z,9Z,12Z)) [cytosol] + 0.0012591 Triacylglycerol (18:1(9Z)/18:1(9Z)/18:4(5Z,9Z,12Z,15Z)) [cytosol] + 0.000223 Thiamine monophosphate [cytosol] + 0.260577 L-Threonyl-tRNA(Thr) [cytosol] + 0.00383201 L-Tryptophanyl-tRNA(Trp) [cytosol] + 0.00383201 L-Tyrosyl-tRNA(Tyr) [cytosol] + 0.0316053 UTP [cytosol] + 0.187769 L-Valyl-tRNA(Val) [cytosol] + 0.000352927 Violaxanthin [thylakoid Lumen] + 0.000302509 Zeaxanthin [thylakoid Lumen] => 92.4 ADP [cytosol] + 92.4 H+ [cytosol] + 92.4 Phosphate [cytosol] + 0.866035 tRNA(Ala) [cytosol] + 0.47517 tRNA(Arg) [cytosol] + 0.214593 tRNA(Asn) [cytosol] + 0.214593 tRNA(Asp) [cytosol] + 0.00766402 tRNA(Cys) [cytosol] + 0.256745 tRNA(Gln) [cytosol] + 0.256745 tRNA(Glu) [cytosol] + 0.325721 tRNA(Gly) [cytosol] + 0.00383201 tRNA(His) [cytosol] + 0.103464 tRNA(Ile) [cytosol] + 0.260577 tRNA(Leu) [cytosol] + 0.0574802 tRNA(Lys) [cytosol] + 0.00766402 tRNA(Met) [cytosol] + 0.107296 tRNA(Phe) [cytosol] + 0.149448 tRNA(Pro) [cytosol] + 0.0651442 tRNA(Ser) [cytosol] + 0.260577 tRNA(Thr) [cytosol] + 0.00383201 tRNA(Trp) [cytosol] + 0.00383201 tRNA(Tyr) [cytosol] + 0.187769 tRNA(Val) [cytosol]